A KEGG organism pathway
Organism: Burkholderia cepacia ATCC 25416 (Prokaryotes > Bacteria > Betaproteobacteria > Burkholderia)
Genes are placed on KEGG's reference pathway by orthology. The organism may not use every step.

Reaction sequence 1:
1. Pyruvate => (S)-2-Acetolactate. (S)-2-Acetolactate + CO2 <=> 2 Pyruvate (R00226, EC 2.2.1.6). Catalysed by acetolactate synthase I/II/III large subunit: APZ15_04625, APZ15_16660, APZ15_20345, APZ15_20905, APZ15_29500; acetolactate synthase I/III small subunit: APZ15_16655.
2. (S)-2-Acetolactate <=> 3-Hydroxy-3-methyl-2-oxobutanoic acid (R05071, EC 1.1.1.86). Catalysed by ketol-acid reductoisomerase: APZ15_16650.
3. 3-Hydroxy-3-methyl-2-oxobutanoic acid => (R)-2,3-Dihydroxy-3-methylbutanoate. (R)-2,3-Dihydroxy-3-methylbutanoate + NADP+ <=> 3-Hydroxy-3-methyl-2-oxobutanoic acid + NADPH + H+ (R04440, EC 1.1.1.86). Catalysed by ketol-acid reductoisomerase: APZ15_16650.
Alternative to steps 2-3: (S)-2-Acetolactate => (R)-2,3-Dihydroxy-3-methylbutanoate. (R)-2,3-Dihydroxy-3-methylbutanoate + NADP+ <=> (S)-2-Acetolactate + NADPH + H+ (R04439, EC 1.1.1.86). Catalysed by ketol-acid reductoisomerase: APZ15_16650.
4. (R)-2,3-Dihydroxy-3-methylbutanoate => 3-Methyl-2-oxobutanoic acid. (R)-2,3-Dihydroxy-3-methylbutanoate <=> 3-Methyl-2-oxobutanoic acid + H2O (R04441, EC 4.2.1.9). Catalysed by dihydroxy-acid dehydratase: APZ15_00145, APZ15_18375, APZ15_22040.
5. 3-Methyl-2-oxobutanoic acid <=> L-Valine. L-Valine + 2-Oxoglutarate <=> 3-Methyl-2-oxobutanoic acid + L-Glutamate (R01214, EC 2.6.1.42). Catalysed by branched-chain amino acid aminotransferase: APZ15_01055.
6. New starting compound: 2-Oxobutanoate => (S)-2-Aceto-2-hydroxybutanoate. Pyruvate + 2-Oxobutanoate <=> (S)-2-Aceto-2-hydroxybutanoate + CO2 (R08648, EC 2.2.1.6). Catalysed by acetolactate synthase I/II/III large subunit: APZ15_04625, APZ15_16660, APZ15_20345, APZ15_20905, APZ15_29500; acetolactate synthase I/III small subunit: APZ15_16655.
7. (S)-2-Aceto-2-hydroxybutanoate <=> (R)-3-Hydroxy-3-methyl-2-oxopentanoate (R05069, EC 1.1.1.86). Catalysed by ketol-acid reductoisomerase: APZ15_16650.
8. (R)-3-Hydroxy-3-methyl-2-oxopentanoate => (R)-2,3-Dihydroxy-3-methylpentanoate. (R)-2,3-Dihydroxy-3-methylpentanoate + NADP+ <=> (R)-3-Hydroxy-3-methyl-2-oxopentanoate + NADPH + H+ (R05068, EC 1.1.1.86). Catalysed by ketol-acid reductoisomerase: APZ15_16650.
9. (R)-2,3-Dihydroxy-3-methylpentanoate => (S)-3-Methyl-2-oxopentanoic acid. (R)-2,3-Dihydroxy-3-methylpentanoate <=> (S)-3-Methyl-2-oxopentanoic acid + H2O (R05070, EC 4.2.1.9). Catalysed by dihydroxy-acid dehydratase: APZ15_00145, APZ15_18375, APZ15_22040.
10. (S)-3-Methyl-2-oxopentanoic acid <=> L-Isoleucine. L-Isoleucine + 2-Oxoglutarate <=> (S)-3-Methyl-2-oxopentanoic acid + L-Glutamate (R02199, EC 2.6.1.42). Catalysed by branched-chain amino acid aminotransferase: APZ15_01055.

Reaction sequence 2:
1. Oxaloacetate + Acetyl-CoA => Citrate. Citrate + CoA <=> Acetyl-CoA + H2O + Oxaloacetate (R00351, EC 2.3.3.1, 2.3.3.5). Catalysed by citrate synthase: gltA (APZ15_19590), APZ15_29675, APZ15_37745, APZ15_38130; 2-methylcitrate synthase: APZ15_24020.
2. Citrate => Isocitrate. Citrate <=> cis-Aconitate + H2O (R01325, EC 4.2.1.3). Catalysed by aconitate hydratase: acnA (APZ15_19645); aconitate hydratase 2 / 2-methylisocitrate dehydratase: APZ15_29550. Then: Isocitrate <=> cis-Aconitate + H2O (R01900, EC 4.2.1.3). Catalysed by aconitate hydratase: acnA; aconitate hydratase 2 / 2-methylisocitrate dehydratase: APZ15_29550. Alternatively: Citrate <=> Isocitrate (R01324, EC 4.2.1.3). Catalysed by aconitate hydratase: acnA; aconitate hydratase 2 / 2-methylisocitrate dehydratase: APZ15_29550.
3. Isocitrate => 2-Oxoglutarate. Isocitrate + NADP+ <=> Oxalosuccinate + NADPH + H+ (R01899, EC 1.1.1.42). Catalysed by isocitrate dehydrogenase: APZ15_00530, APZ15_00535. Then: Oxalosuccinate <=> 2-Oxoglutarate + CO2 (R00268, EC 1.1.1.42). Catalysed by isocitrate dehydrogenase: APZ15_00530, APZ15_00535. Alternatively: Isocitrate + NADP+ <=> 2-Oxoglutarate + CO2 + NADPH + H+ (R00267, EC 1.1.1.42). Catalysed by isocitrate dehydrogenase: APZ15_00530, APZ15_00535.

Reaction sequence 3:
1. L-Glutamate => N-Acetyl-L-glutamate. Acetyl-CoA + L-Glutamate <=> CoA + N-Acetyl-L-glutamate (R00259, EC 2.3.1.1). Catalysed by glutamate N-acetyltransferase / amino-acid N-acetyltransferase: argJ (APZ15_06420); amino-acid N-acetyltransferase: APZ15_16025.
2. N-Acetyl-L-glutamate => N-Acetyl-L-glutamate 5-phosphate. ATP + N-Acetyl-L-glutamate <=> ADP + N-Acetyl-L-glutamate 5-phosphate (R02649, EC 2.7.2.8). Catalysed by acetylglutamate kinase: APZ15_03390, APZ15_21770.
3. N-Acetyl-L-glutamate 5-phosphate => N-Acetyl-L-glutamate 5-semialdehyde. N-Acetyl-L-glutamate 5-semialdehyde + Orthophosphate + NADP+ <=> N-Acetyl-L-glutamate 5-phosphate + NADPH + H+ (R03443, EC 1.2.1.38). Catalysed by N-acetyl-gamma-glutamyl-phosphate reductase: APZ15_05125, APZ15_24910.
4. N-Acetyl-L-glutamate 5-semialdehyde => N-Acetylornithine. N-Acetylornithine + 2-Oxoglutarate <=> N-Acetyl-L-glutamate 5-semialdehyde + L-Glutamate (R02283, EC 2.6.1.11). Catalysed by acetylornithine/N-succinyldiaminopimelate aminotransferase: argD (APZ15_00370).
5. N-Acetylornithine => L-Ornithine. N-Acetylornithine + H2O <=> Acetate + L-Ornithine (R00669, EC 3.5.1.16). Catalysed by acetylornithine deacetylase: APZ15_14690, APZ15_36740. Alternatively: N-Acetylornithine + L-Glutamate <=> L-Ornithine + N-Acetyl-L-glutamate (R02282, EC 2.3.1.35). Catalysed by glutamate N-acetyltransferase / amino-acid N-acetyltransferase: argJ.

Reaction sequence 4:
1. 3-Methyl-2-oxobutanoic acid + Acetyl-CoA => alpha-Isopropylmalate. alpha-Isopropylmalate + CoA <=> Acetyl-CoA + 3-Methyl-2-oxobutanoic acid + H2O (R01213, EC 2.3.3.13). Catalysed by 2-isopropylmalate synthase: APZ15_01930, APZ15_16635, APZ15_25970.
2. alpha-Isopropylmalate => (2R,3S)-3-Isopropylmalate. alpha-Isopropylmalate <=> 2-Isopropylmaleate + H2O (R03968, EC 4.2.1.33). Catalysed by 3-isopropylmalate/(R)-2-methylmalate dehydratase large subunit: APZ15_19515; 3-isopropylmalate/(R)-2-methylmalate dehydratase small subunit: APZ15_19505. Then: (2R,3S)-3-Isopropylmalate <=> 2-Isopropylmaleate + H2O (R04001, EC 4.2.1.33). Catalysed by 3-isopropylmalate/(R)-2-methylmalate dehydratase large subunit: APZ15_19515; 3-isopropylmalate/(R)-2-methylmalate dehydratase small subunit: APZ15_19505.
3. (2R,3S)-3-Isopropylmalate => 4-Methyl-2-oxopentanoate. (2R,3S)-3-Isopropylmalate + NAD+ <=> (2S)-2-Isopropyl-3-oxosuccinate + NADH + H+ (R04426, EC 1.1.1.85). Catalysed by 3-isopropylmalate dehydrogenase: APZ15_19500. Then: 4-Methyl-2-oxopentanoate + CO2 <=> (2S)-2-Isopropyl-3-oxosuccinate (R01652). Non-enzymatic.

Reaction sequence 5 (genes listed for only part of it):
1. Pyruvate => (R)-2-Methylmalate. Reaction R07399. No gene is listed for this step.
2. (R)-2-Methylmalate => 2-Methylmaleate. (R)-2-Methylmalate <=> 2-Methylmaleate + H2O (R03896, EC 4.2.1.35). Catalysed by 3-isopropylmalate/(R)-2-methylmalate dehydratase large subunit: APZ15_19515; 3-isopropylmalate/(R)-2-methylmalate dehydratase small subunit: APZ15_19505.
3. 2-Methylmaleate => D-erythro-3-Methylmalate. 2-Methylmaleate + H2O <=> D-erythro-3-Methylmalate (R03898, EC 4.2.1.35). Catalysed by 3-isopropylmalate/(R)-2-methylmalate dehydratase large subunit: APZ15_19515; 3-isopropylmalate/(R)-2-methylmalate dehydratase small subunit: APZ15_19505.
4. D-erythro-3-Methylmalate => 2-Oxobutanoate. 2-Oxobutanoate + CO2 + NADH + H+ <=> D-erythro-3-Methylmalate + NAD+ (R00994, EC 1.1.1.85). Catalysed by 3-isopropylmalate dehydrogenase: APZ15_19500.

Further reactions:
L-Aspartate => 4-Phospho-L-aspartate. ATP + L-Aspartate <=> ADP + 4-Phospho-L-aspartate (R00480, EC 2.7.2.4). Catalysed by aspartate kinase: APZ15_15370.
4-Phospho-L-aspartate => L-Aspartate 4-semialdehyde. L-Aspartate 4-semialdehyde + Orthophosphate + NADP+ <=> 4-Phospho-L-aspartate + NADPH + H+ (R02291, EC 1.2.1.11). Catalysed by aspartate-semialdehyde dehydrogenase: APZ15_19490.
2-Oxoglutarate <=> L-Glutamate. L-Alanine + 2-Oxoglutarate <=> Pyruvate + L-Glutamate (R00258, EC 2.6.1.2). Catalysed by alanine-synthesizing transaminase: APZ15_14230.
2-Oxoglutarate => Succinyl-CoA. 2-Oxoglutarate + CoA + NAD+ <=> Succinyl-CoA + CO2 + NADH + H+ (R08549, EC 1.2.1.105). Catalysed by 2-oxoglutarate dehydrogenase E1 component: sucA (APZ15_11375); dihydrolipoyl dehydrogenase: APZ15_09900, APZ15_11385, APZ15_15915, APZ15_37905; 2-oxoglutarate dehydrogenase E2 component (dihydrolipoamide succinyltransferase): APZ15_11380.
2-Oxoadipate => Glutaryl-CoA. 2-Oxoadipate + CoA + NAD+ <=> Glutaryl-CoA + CO2 + NADH + H+ (R01933, EC 1.2.1.-). Catalysed by dihydrolipoyl dehydrogenase: APZ15_09900, APZ15_11385, APZ15_15915, APZ15_37905; 2-oxoglutarate dehydrogenase E2 component (dihydrolipoamide succinyltransferase): APZ15_11380.
2-Oxoadipate <=> L-2-Aminoadipate. L-2-Aminoadipate + 2-Oxoglutarate <=> 2-Oxoadipate + L-Glutamate (R01939, EC 2.6.1.39). Catalysed by 2-aminoadipate transaminase: APZ15_17105, APZ15_21905.
Pyruvate => Acetyl-CoA. Pyruvate + CoA + NAD+ <=> Acetyl-CoA + CO2 + NADH + H+ (R00209, EC 1.2.1.104). Catalysed by pyruvate dehydrogenase E1 component: aceE (APZ15_15925), APZ15_26395, aceE (APZ15_29220), APZ15_37895; dihydrolipoyl dehydrogenase: APZ15_09900, APZ15_11385, APZ15_15915, APZ15_37905; pyruvate dehydrogenase E2 component (dihydrolipoyllysine-residue acetyltransferase): APZ15_14140, APZ15_15920.
3-Methyl-2-oxobutanoic acid => 2-Methylpropanoyl-CoA. 3-Methyl-2-oxobutanoic acid + CoA + NAD+ <=> 2-Methylpropanoyl-CoA + CO2 + NADH + H+ (R01210, EC 1.2.1.25). Catalysed by 2-oxoisovalerate dehydrogenase E1 component subunit alpha: APZ15_09885; 2-oxoisovalerate dehydrogenase E1 component subunit beta: APZ15_09890; dihydrolipoyl dehydrogenase: APZ15_09900, APZ15_11385, APZ15_15915, APZ15_37905; 2-oxoisovalerate dehydrogenase E2 component (dihydrolipoyl transacylase): APZ15_09895.
2-Oxobutanoate <=> (S)-2-Aminobutanoate. (S)-2-Aminobutanoate + 2-Oxoglutarate <=> 2-Oxobutanoate + L-Glutamate (R10991, EC 2.6.1.42). Catalysed by branched-chain amino acid aminotransferase: APZ15_01055.
(S)-3-Methyl-2-oxopentanoic acid => (S)-2-Methylbutanoyl-CoA. (S)-3-Methyl-2-oxopentanoic acid + CoA + NAD+ <=> (S)-2-Methylbutanoyl-CoA + CO2 + NADH + H+ (R03171, EC 1.2.1.25). Catalysed by 2-oxoisovalerate dehydrogenase E1 component subunit alpha: APZ15_09885; 2-oxoisovalerate dehydrogenase E1 component subunit beta: APZ15_09890; dihydrolipoyl dehydrogenase: APZ15_09900, APZ15_11385, APZ15_15915, APZ15_37905; 2-oxoisovalerate dehydrogenase E2 component (dihydrolipoyl transacylase): APZ15_09895.
alpha-Isopropylmalate => (2R,3S)-3-Isopropylmalate. (2R,3S)-3-Isopropylmalate <=> alpha-Isopropylmalate (R10170, EC 4.2.1.33). Catalysed by 3-isopropylmalate/(R)-2-methylmalate dehydratase large subunit: APZ15_19515; 3-isopropylmalate/(R)-2-methylmalate dehydratase small subunit: APZ15_19505.
(2R,3S)-3-Isopropylmalate => 4-Methyl-2-oxopentanoate. (2R,3S)-3-Isopropylmalate + NAD+ <=> 4-Methyl-2-oxopentanoate + CO2 + NADH + H+ (R10052, EC 1.1.1.85). Catalysed by 3-isopropylmalate dehydrogenase: APZ15_19500.
4-Methyl-2-oxopentanoate <=> L-Leucine. L-Leucine + 2-Oxoglutarate <=> 4-Methyl-2-oxopentanoate + L-Glutamate (R01090, EC 2.6.1.42). Catalysed by branched-chain amino acid aminotransferase: APZ15_01055.
4-Methyl-2-oxopentanoate => 3-Methylbutanoyl-CoA. 4-Methyl-2-oxopentanoate + CoA + NAD+ <=> 3-Methylbutanoyl-CoA + CO2 + NADH + H+ (R01651, EC 1.2.1.25). Catalysed by 2-oxoisovalerate dehydrogenase E1 component subunit alpha: APZ15_09885; 2-oxoisovalerate dehydrogenase E1 component subunit beta: APZ15_09890; dihydrolipoyl dehydrogenase: APZ15_09900, APZ15_11385, APZ15_15915, APZ15_37905; 2-oxoisovalerate dehydrogenase E2 component (dihydrolipoyl transacylase): APZ15_09895.
L-Alanine <=> Pyruvate. L-Alanine + Glyoxylate <=> Pyruvate + Glycine (R00369, EC 2.6.1.44, 2.6.1.-). Catalysed by alanine-glyoxylate transaminase / serine-glyoxylate transaminase / serine-pyruvate transaminase: APZ15_25715; 2-aminoadipate transaminase: APZ15_17105, APZ15_21905.
2-(2'-Methylthio)ethylmalic acid <=> 3-(2'-Methylthio)ethylmalic acid (R08620, EC 4.2.1.170). Catalysed by 3-isopropylmalate/(R)-2-methylmalate dehydratase large subunit: APZ15_19515.
Links 2-Oxo-5-methylthiopentanoic acid and Homomethionine. 2-Oxo-5-methylthiopentanoic acid + L-Amino acid <=> Homomethionine + 2-Oxo acid (R08622, EC 2.6.1.-). Catalysed by branched-chain amino acid aminotransferase: APZ15_01055.
2-(3'-Methylthio)propylmalic acid <=> 3-(3'-Methylthio)propylmalic acid (R08624, EC 4.2.1.170). Catalysed by 3-isopropylmalate/(R)-2-methylmalate dehydratase large subunit: APZ15_19515.
Links 2-Oxo-6-methylthiohexanoic acid and Dihomomethionine. 2-Oxo-6-methylthiohexanoic acid + L-Amino acid <=> Dihomomethionine + 2-Oxo acid (R08626, EC 2.6.1.-). Catalysed by branched-chain amino acid aminotransferase: APZ15_01055.
2-(4'-Methylthio)butylmalic acid <=> 3-(4'-Methylthio)butylmalic acid (R08628, EC 4.2.1.170). Catalysed by 3-isopropylmalate/(R)-2-methylmalate dehydratase large subunit: APZ15_19515.
2-(5'-Methylthio)pentylmalic acid <=> 3-(5'-Methylthio)pentylmalic acid (R08634, EC 4.2.1.170). Catalysed by 3-isopropylmalate/(R)-2-methylmalate dehydratase large subunit: APZ15_19515.
2-(6'-Methylthio)hexylmalic acid <=> 3-(6'-Methylthio)hexylmalic acid (R08641, EC 4.2.1.170). Catalysed by 3-isopropylmalate/(R)-2-methylmalate dehydratase large subunit: APZ15_19515.
2-(7'-Methylthio)heptylmalic acid <=> 3-(7'-Methylthio)heptylmalic acid (R08645, EC 4.2.1.170). Catalysed by 3-isopropylmalate/(R)-2-methylmalate dehydratase large subunit: APZ15_19515.

This pathway is 2-Oxocarboxylic acid metabolism - Burkholderia cepacia ATCC 25416.
KEGG pathway bcep01210
Class: Pathway map

2-Oxocarboxylic acids, also called 2-oxo acids and alpha-keto acids, are the most elementary set of metabolites that includes pyruvate (2-oxopropanoate), 2-oxobutanoate, oxaloacetate (2-oxosuccinate) and 2-oxoglutarate. This diagram illustrates the architecture of chain extension and modification reaction modules for 2-oxocarboxylic acids. The chain extension module RM001 is a tricarboxylic pathway where acetyl-CoA derived carbon is used to extend the chain length by one. The chain modification modules RM002 (including RM032) and RM033, together with a reductive amination step (RC00006 or RC00036), generate basic and branched-chain amino acids, respectively. The modification module RM030 is used in the biosynthesis of glucosinolates, a class of plant secondary metabolites, for conversion to oxime followed by addition of thio-glucose moiety. Furthermore, the chain extension from 2-oxoadipate to 2-oxosuberate is followed by coenzyme B biosynthesis in methonogenic archaea.

Modules complete in this genome:
Valine/isoleucine biosynthesis, pyruvate => valine / 2-oxobutanoate => isoleucine (M00019)
Ornithine biosynthesis, glutamate => ornithine (M00028)
Citrate cycle, first carbon oxidation, oxaloacetate => 2-oxoglutarate (M00010)
Citrate cycle, second carbon oxidation, 2-oxoglutarate => oxaloacetate (M00011)
Leucine biosynthesis, 2-oxoisovalerate => 2-oxoisocaproate (M00432)
Pyruvate oxidation, pyruvate => acetyl-CoA (M00307)

Related pathways:
Citrate cycle (TCA cycle); Arginine biosynthesis; Alanine, aspartate and glutamate metabolism; Glycine, serine and threonine metabolism; Cysteine and methionine metabolism; Valine, leucine and isoleucine biosynthesis; Lysine biosynthesis; Lysine degradation; Pyruvate metabolism; Propanoate metabolism; Methane metabolism
